Citrate cycle (TCA cycle) - Corynebacterium pseudotuberculosis 31
KEGG pathway cop00020
Organism: Corynebacterium pseudotuberculosis 31 (Prokaryotes > Bacteria > Actinomycetota > Corynebacterium)
Genes are placed on KEGG's reference pathway by orthology. The organism may not use every step.
Class: Metabolism > Carbohydrate metabolism

The citrate cycle (TCA cycle, Krebs cycle) is an important aerobic pathway for the final steps of the oxidation of carbohydrates and fatty acids. The cycle starts with acetyl-CoA, the activated form of acetate, derived from glycolysis and pyruvate oxidation for carbohydrates and from beta oxidation of fatty acids. The two-carbon acetyl group in acetyl-CoA is transferred to the four-carbon compound of oxaloacetate to form the six-carbon compound of citrate. In a series of reactions two carbons in citrate are oxidized to CO2 and the reaction pathway supplies NADH for use in the oxidative phosphorylation and other metabolic processes. The pathway also supplies important precursor metabolites including 2-oxoglutarate. At the end of the cycle the remaining four-carbon part is transformed back to oxaloacetate. According to the genome sequence data, many organisms seem to lack genes for the full cycle, but contain genes for specific segments.

Citrate cycle (TCA cycle, Krebs cycle) (module M00009, complete in this genome):
1. Acetyl-CoA + Oxaloacetate <=> Citrate. Citrate + CoA <=> Acetyl-CoA + H2O + Oxaloacetate (R00351, EC 2.3.3.1). Catalysed by citrate synthase: CP31_03400.
2. Citrate <=> Isocitrate. Citrate <=> cis-Aconitate + H2O (R01325, EC 4.2.1.3). Catalysed by aconitate hydratase: acnA (CP31_05815). Then: Isocitrate <=> cis-Aconitate + H2O (R01900, EC 4.2.1.3). Catalysed by aconitate hydratase: acnA. Alternatively: Citrate <=> Isocitrate (R01324, EC 4.2.1.3). Catalysed by aconitate hydratase: acnA.
3. Isocitrate => 2-Oxoglutarate. Isocitrate + NADP+ <=> Oxalosuccinate + NADPH + H+ (R01899, EC 1.1.1.42). Catalysed by isocitrate dehydrogenase: CP31_02680. Then: Oxalosuccinate <=> 2-Oxoglutarate + CO2 (R00268, EC 1.1.1.42). Catalysed by isocitrate dehydrogenase: CP31_02680. Alternatively: Isocitrate + NADP+ <=> 2-Oxoglutarate + CO2 + NADPH + H+ (R00267, EC 1.1.1.42). Catalysed by isocitrate dehydrogenase: CP31_02680.
4. 2-Oxoglutarate + Enzyme N6-(lipoyl)lysine => [Dihydrolipoyllysine-residue succinyltransferase] S-succinyldihydrolipoyllysine. 2-Oxoglutarate + Thiamin diphosphate <=> 3-Carboxy-1-hydroxypropyl-ThPP + CO2 (R00621, EC 1.2.4.2). Catalysed by multifunctional 2-oxoglutarate metabolism enzyme: CP31_04380. Then: 3-Carboxy-1-hydroxypropyl-ThPP + Enzyme N6-(lipoyl)lysine <=> [Dihydrolipoyllysine-residue succinyltransferase] S-succinyldihydrolipoyllysine + Thiamin diphosphate (R03316, EC 1.2.4.2). Catalysed by multifunctional 2-oxoglutarate metabolism enzyme: CP31_04380. Alternatively: 2-Oxoglutarate + Enzyme N6-(lipoyl)lysine <=> [Dihydrolipoyllysine-residue succinyltransferase] S-succinyldihydrolipoyllysine + CO2 (R01700, EC 1.2.4.2). Catalysed by multifunctional 2-oxoglutarate metabolism enzyme: CP31_04380.
5. [Dihydrolipoyllysine-residue succinyltransferase] S-succinyldihydrolipoyllysine <=> Succinyl-CoA + Enzyme N6-(dihydrolipoyl)lysine. Succinyl-CoA + Enzyme N6-(dihydrolipoyl)lysine <=> CoA + [Dihydrolipoyllysine-residue succinyltransferase] S-succinyldihydrolipoyllysine (R02570, EC 2.3.1.61). Catalysed by multifunctional 2-oxoglutarate metabolism enzyme: CP31_04380.
6. Enzyme N6-(dihydrolipoyl)lysine <=> Enzyme N6-(lipoyl)lysine. Enzyme N6-(dihydrolipoyl)lysine + NAD+ <=> Enzyme N6-(lipoyl)lysine + NADH + H+ (R07618, EC 1.8.1.4). Catalysed by dihydrolipoyl dehydrogenase: lpdA (CP31_01510).
7. Succinyl-CoA <=> Succinate. Succinyl-CoA + Acetate <=> Acetyl-CoA + Succinate (R10343, EC 2.8.3.18). Catalysed by succinyl-CoA:acetate CoA-transferase: CP31_09065.
8. Succinate <=> Fumarate. Quinone + Succinate <=> Hydroquinone + Fumarate (R02164, EC 1.3.5.1). Catalysed by succinate dehydrogenase flavoprotein subunit: sdhA (CP31_01525); succinate dehydrogenase iron-sulfur subunit: CP31_01530; succinate dehydrogenase cytochrome b subunit: CP31_01520.
9. Fumarate <=> (S)-Malate. (S)-Malate <=> Fumarate + H2O (R01082, EC 4.2.1.2). Catalysed by fumarate hydratase, class II: CP31_04070.
10. (S)-Malate => Oxaloacetate. (S)-Malate + NAD+ <=> Oxaloacetate + NADH + H+ (R00342, EC 1.1.1.37). Catalysed by malate dehydrogenase: CP31_08345. Alternatively: (S)-Malate + Quinone <=> Oxaloacetate + Hydroquinone (R00361, EC 1.1.5.4). Catalysed by malate dehydrogenase (quinone): mqo (CP31_06920).

Pyruvate oxidation, pyruvate => acetyl-CoA (module M00307, complete in this genome):
1. Pyruvate + Thiamin diphosphate => 2-(alpha-Hydroxyethyl)thiamine diphosphate. Pyruvate + Thiamin diphosphate <=> 2-(alpha-Hydroxyethyl)thiamine diphosphate + CO2 (R00014, EC 1.2.4.1). Catalysed by pyruvate dehydrogenase E1 component: aceE (CP31_07875).
2. 2-(alpha-Hydroxyethyl)thiamine diphosphate + Enzyme N6-(lipoyl)lysine <=> [Dihydrolipoyllysine-residue acetyltransferase] S-acetyldihydrolipoyllysine + Thiamin diphosphate (R03270, EC 1.2.4.1). Catalysed by pyruvate dehydrogenase E1 component: aceE.
3. [Dihydrolipoyllysine-residue acetyltransferase] S-acetyldihydrolipoyllysine <=> Acetyl-CoA + Enzyme N6-(dihydrolipoyl)lysine. Acetyl-CoA + Enzyme N6-(dihydrolipoyl)lysine <=> CoA + [Dihydrolipoyllysine-residue acetyltransferase] S-acetyldihydrolipoyllysine (R02569, EC 2.3.1.12). Catalysed by pyruvate dehydrogenase E2 component (dihydrolipoyllysine-residue acetyltransferase): sucB (CP31_07630).
* Alternative to steps 1-3: Pyruvate => Acetyl-CoA. Pyruvate + CoA + NAD+ <=> Acetyl-CoA + CO2 + NADH + H+ (R00209, EC 1.2.1.104). Catalysed by pyruvate dehydrogenase E1 component: aceE; dihydrolipoyl dehydrogenase: lpdA; pyruvate dehydrogenase E2 component (dihydrolipoyllysine-residue acetyltransferase): sucB.
4. Enzyme N6-(dihydrolipoyl)lysine <=> Enzyme N6-(lipoyl)lysine. Reaction R07618 (lpdA), as in step 6 of module M00009.

Further reactions:
* Oxaloacetate => Phosphoenolpyruvate. GTP + Oxaloacetate <=> GDP + Phosphoenolpyruvate + CO2 (R00431, EC 4.1.1.32). Catalysed by phosphoenolpyruvate carboxykinase (GTP): CP31_10250.
* Oxaloacetate => Phosphoenolpyruvate. ITP + Oxaloacetate <=> IDP + Phosphoenolpyruvate + CO2 (R00726, EC 4.1.1.32). Catalysed by phosphoenolpyruvate carboxykinase (GTP): CP31_10250.
* Pyruvate => Oxaloacetate. ATP + Pyruvate + HCO3- <=> ADP + Orthophosphate + Oxaloacetate (R00344, EC 6.4.1.1). Catalysed by pyruvate carboxylase: CP31_02765.

Compounds on the reference map, across all species:
Pyruvate; Acetyl-CoA; 2-Oxoglutarate; Oxaloacetate; Succinate; Thiamin diphosphate; Phosphoenolpyruvate; Succinyl-CoA; Fumarate; (S)-Malate; Citrate; Isocitrate; cis-Aconitate; 2-(alpha-Hydroxyethyl)thiamine diphosphate; Oxalosuccinate; 3-Carboxy-1-hydroxypropyl-ThPP; Enzyme N6-(lipoyl)lysine; Enzyme N6-(dihydrolipoyl)lysine; [Dihydrolipoyllysine-residue succinyltransferase] S-succinyldihydrolipoyllysine; [Dihydrolipoyllysine-residue acetyltransferase] S-acetyldihydrolipoyllysine

Modules complete in this genome:
* Citrate cycle, first carbon oxidation, oxaloacetate => 2-oxoglutarate (M00010)
* Citrate cycle, second carbon oxidation, 2-oxoglutarate => oxaloacetate (M00011)
* Gluconeogenesis, oxaloacetate => fructose-6P (M00003)
* Citrate cycle (TCA cycle, Krebs cycle) (M00009)
* Pyruvate oxidation, pyruvate => acetyl-CoA (M00307)

Related pathways:
* Glycolysis / Gluconeogenesis; Ascorbate and aldarate metabolism; Fatty acid biosynthesis; Fatty acid degradation; Oxidative phosphorylation; Arginine biosynthesis; Alanine, aspartate and glutamate metabolism; Valine, leucine and isoleucine degradation; Tyrosine metabolism; D-Amino acid metabolism; Glyoxylate and dicarboxylate metabolism
